One subsystem of Ochrobactrum_A_rhizosphaerae_MAG_03_testmultiplegenomes (TheMEMOLab/SalmonMicrobialGenomeAtlas_SMGA), a genome-scale metabolic model of an organism or community that the file does not name: 8 reactions and 9 genes.
The model file names no subsystems; reactions are grouped by the subsystem or pathway that their identifiers have in BiGG, VMH, KEGG or MetaCyc, so a group may be only a fragment of its pathway.

- ATP + Thiamin => H+ + Thiamine diphosphate + AMP in the cytosol. ATP thiamine diphosphotransferase (EC 2.7.6.2), encoded by Ochrobactrum_A_rhizosphaerae_MAG_03__testmultiplegenomes.RAST.CDS.2189.
- H2O + Thiamin => H+ + 4-Amino-5-hydroxymethyl-2-methylpyrimidine + 4-Methyl-5-(2-hydroxyethyl)-thiazole in the cytosol. Thiamin hydrolase (EC 3.5.99.2), encoded by Ochrobactrum_A_rhizosphaerae_MAG_03__testmultiplegenomes.RAST.CDS.2602 or Ochrobactrum_A_rhizosphaerae_MAG_03__testmultiplegenomes.RAST.CDS.1248.
- ATP + 4-Amino-5-hydroxymethyl-2-methylpyrimidine => H+ + ADP + 4-Amino-2-methyl-5-phosphomethylpyrimidine in the cytosol. ATP 4 amino 5 hydroxymethyl 2 methylpyrimidine 5 phosphotransferase (EC 2.7.1.49), encoded by Ochrobactrum_A_rhizosphaerae_MAG_03__testmultiplegenomes.RAST.CDS.2596.
- ATP + H+ + 4-Amino-2-methyl-5-phosphomethylpyrimidine => ADP + 2-Methyl-4-amino-5-hydroxymethylpyrimidine diphosphate in the cytosol. ATP 4 amino 2 methyl 5 phosphomethylpyrimidine phosphotransferase (EC 2.7.4.7), encoded by Ochrobactrum_A_rhizosphaerae_MAG_03__testmultiplegenomes.RAST.CDS.2596.
- 4-Methyl-5-(2-phosphoethyl)-thiazole + 2-Methyl-4-amino-5-hydroxymethylpyrimidine diphosphate => Diphosphate + Thiamin monophosphate in the cytosol. 2 methyl 4 amino 5 hydroxymethylpyrimidine diphosphate 4 methyl 5 2 phosphoethyl thiazole 2 methyl 4 aminopyridine 5 methenyltransferase (EC 2.5.1.3), encoded by Ochrobactrum_A_rhizosphaerae_MAG_03__testmultiplegenomes.RAST.CDS.2600 or Ochrobactrum_A_rhizosphaerae_MAG_03__testmultiplegenomes.RAST.CDS.991.
- 2 H+ + 2-Methyl-4-amino-5-hydroxymethylpyrimidine diphosphate + 2-(2-Carboxy-4-methylthiazol-5-yl)ethyl phosphate => Diphosphate + CO2 + Thiamin monophosphate in the cytosol. thiamine phosphate diphosphorylase (EC 2.5.1.3), encoded by Ochrobactrum_A_rhizosphaerae_MAG_03__testmultiplegenomes.RAST.CDS.2600 or Ochrobactrum_A_rhizosphaerae_MAG_03__testmultiplegenomes.RAST.CDS.991.
- H+ + Pyruvate + Glyceraldehyde 3-phosphate => CO2 + 1-deoxy-D-xylulose 5-phosphate in the cytosol. 1 Deoxy D xylulose 5 phosphate pyruvate lyase carboxylating (EC 2.2.1.7), encoded by Ochrobactrum_A_rhizosphaerae_MAG_03__testmultiplegenomes.RAST.CDS.3208 or Ochrobactrum_A_rhizosphaerae_MAG_03__testmultiplegenomes.RAST.CDS.1293.
- O2 + Glycine => Hydrogen peroxide + imogly in the cytosol. glycine oxidase (EC 1.4.3.19), encoded by Ochrobactrum_A_rhizosphaerae_MAG_03__testmultiplegenomes.RAST.CDS.2597.

Subsystem: Thiamine metabolism